De Novo Triacylglycerol Biosynthesis TG(10:0/19:0/22:0) (SMP0158605)

Organism: Bos taurus
Category: Metabolite Pathway / Metabolic
Propagated by homology from SMP0026755

Summary
A triglyceride (TG, triacylglycerol, TAG, or triacylglyceride) is an ester derived from glycerol and three fatty acids. Triglycerides are the main constituents of body fat in humans and other animals, as well as vegetable fat. They are also present in the blood to enable the bidirectional transference of adipose fat and blood glucose from the liver, and are a major component of human skin oils. (Wikipedia) De novo biosynthesis of triglycerides is also known as the phosphatidic acid pathway, and it is mainly associated with the liver and adipose tissue. All membrane-localized enzymes are coloured dark green in the image. First, dihydroxyacetone phosphate (or glycerone phosphate) from glycolysis is used by the cytosolic enzyme glycerol-3-phosphate dehydrogenase [NAD(+)] to synthesize sn-glycerol 3-phosphate. Second, the mitochondrial outer membrane enzyme glycerol-3-phosphate acyltransferase esterifies an acyl-group to the sn-1 position of sn-glycerol 3-phosphate to form 1-acyl-sn-glycerol 3-phosphate (lysophosphatidic acid or LPA). The next three steps are localized to the endoplasmic reticulum membrane. The enzyme 1-acyl-sn-glycerol-3-phosphate acyltransferase converts LPA into phosphatidic acid (1,2-diacyl-sn-glycerol 3-phosphate) by esterifying an acyl-group to the sn-2 position of the glycerol backbone. Next, magnesium-dependent phosphatidate phosphatase catalyzes the conversion of phosphatidic acid into diacylglycerol. Last, the enzyme diacylglycerol O-acyltransferase synthesizes triacylglycerol from diacylglycerol and a fatty acyl-CoA.

Proteins
Glycerol-3-phosphate dehydrogenase [NAD(+)], cytoplasmic (GPD1, Q5EA88)

Metabolites
Coenzyme A; Decanoyl-CoA; DG(10:0/19:0/0:0); Dihydroxyacetone phosphate; Docosanoyl-CoA; Glycerol 3-phosphate; Hydrogen Ion; LysoPA(10:0/0:0); NAD; NADH; Nonadecanoyl-CoA; PA(10:0/19:0); Phosphate; TG(10:0/19:0/22:0); Water

Reactions among these elements
1. Dihydroxyacetone phosphate + NADH => Glycerol 3-phosphate + NAD; catalyst: Glycerol-3-phosphate dehydrogenase [NAD(+)], cytoplasmic (GPD1)
2. Decanoyl-CoA + Glycerol 3-phosphate => Coenzyme A + LysoPA(10:0/0:0); catalyst: Glycerol-3-phosphate acyltransferase (GNPAT), glycerol-3-phosphate acyltransferase
3. LysoPA(10:0/0:0) + Nonadecanoyl-CoA => Coenzyme A + PA(10:0/19:0); catalyst: 1-Acyl-sn-glycerol-3-phosphate acyltransferase (AGPAT1)
4. PA(10:0/19:0) + Water => DG(10:0/19:0/0:0) + Phosphate; catalyst: Phosphatidate phosphatase
5. DG(10:0/19:0/0:0) + Docosanoyl-CoA => TG(10:0/19:0/22:0) + Coenzyme A; catalyst: Diacylglycerol O-acyltransferase

References
PMID 16305752, PMID 16276094, PMID 11860120, PMID 19393038, PMID 11827942, PMID 12077321